blankName (saracardoso/Metabolic_Models): Vitamin D metabolism
Organism: Homo sapiens
28 reactions and 10 genes.

reaction | equation | compartment | EC | gene rule | PMID
MAR02117 | H+ + NADPH + O2 + vitamin D3 -> calcidiol + H2O + NADP+ | mitochondria | 1.14.13.- | CYP2E1 or CYP27A1 | 7937829
MAR02138 | calcidiol + H+ + NADPH + O2 -> (24R)-24,25-dihydroxycalciol + H2O + NADP+ | mitochondria | 1.14.13.126 | CYP24A1 | 12466393, 12485911
MAR02140 | (24R)-24,25-dihydroxycalciol + H+ + NADH + O2 -> calcitetrol + H2O + NAD+ | mitochondria | 1.14.13.126 | CYP24A1 | - Closed in the default model.
MAR02143 | calcitetrol + H+ + NADPH + O2 -> 24-oxo-1alpha,25-dihydroxyvitamin D3 + 2 H2O + NADP+ | mitochondria | 1.14.13.- | COQ6 or CYP2E1 or CYP4V2 | -
MAR02145 | 24-oxo-1alpha,25-dihydroxyvitamin D3 + H+ + NADPH + O2 -> 24-oxo-1alpha,23,25-trihydroxyvitamin D3 + H2O + NADP+ | mitochondria | 1.14.13.- | COQ6 or CYP2E1 or CYP4V2 | 11012668
MAR08006 | (24R)-24,25-dihydroxycalciol + H+ + NADPH + O2 -> calcitetrol + H2O + NADP+ | mitochondria | - | - | -
MAR02767: RE1309M | (24R)-24,25-dihydroxycalciol + H+ + NADH + O2 -> 23S,25,26-trihydroxyvitamin D3 + H2O + NAD+ | mitochondria | 3.4.24.16 | CYP24A1 | 11012668
MAR02134 | 23S,25,26-trihydroxyvitamin D3 + O2 -> 25-hydroxyvitamin D3-26,23-lactol + H2O2 | mitochondria | 1.14.13.- | COQ6 or CYP2E1 or CYP4V2 | 11012668
MAR02136 | 25-hydroxyvitamin D3-26,23-lactol + O2 -> 25-hydroxyvitamin D3-26,23-lactone + H2O2 | mitochondria | 1.14.13.- | COQ6 or CYP2E1 or CYP4V2 | 11012668
MAR08008 | calcidiol + H+ + NADPH + O2 -> calcitriol + H2O + NADP+ | mitochondria | - | LRP2 and CUBN and CYP27B1 and GC | - Closed in the default model.
MAR02130 | 23s,25-dihydroxyvitamin D3 + H2O + NADP+ -> calcidiol + H+ + NADPH + O2 | mitochondria | 1.14.13.- | COQ6 or CYP2E1 or CYP4V2 | 11012668 Closed in the default model.
MAR02132 | 23s,25-dihydroxyvitamin D3 + H+ + NADH + O2 -> 23S,25,26-trihydroxyvitamin D3 + H2O + NAD+ | mitochondria | 1.14.13.- | COQ6 or CYP2E1 or CYP4V2 | 11012668 Closed in the default model.
MAR07996 | H+ + NADPH + O2 + vitamin D2 -> 25-hydroxyvitamin D2 + H2O + NADP+ | mitochondria | 1.14.13.15 | CYP27A1 | -
MAR07999 | 25-hydroxyvitamin D2 + H+ + NADPH + O2 -> 24R,25-dihyoxyvitamin D2 + H2O + NADP+ | mitochondria | 1.14.13.126 | CYP24A1 | - Closed in the default model.
MAR08004 | 25-hydroxyvitamin D2 + H+ + NADPH + O2 -> 1-alpha,25-dihydroxyvitamin D2 + H2O + NADP+ | mitochondria | - | LRP2 and CUBN and CYP27B1 and GC | -
MAR08011 | previtamin D3 -> provitamin D3 | cytosol | - | - | - Closed in the default model.
MAR02114 | provitamin D3 -> vitamin D3 | cytosol | - | - | -
MAR02115 | H+ + NADPH + O2 + vitamin D3 -> calcidiol + H2O + NADP+ | cytosol | 1.14.13.159 | CYP2R1 | 15465040, 7937829
MAR02118 | calcidiol + H+ + NADPH + O2 -> calcitriol + H2O + NADP+ | cytosol | 1.14.13.13 | LRP2 and CUBN and CYP27B1 and GC | 11856765, 12855575
MAR02129 | calcidiol + H+ + NADPH + O2 -> 23s,25-dihydroxyvitamin D3 + H2O + NADP+ | cytosol | 1.14.13.- | COQ6 or CYP2E1 or CYP4V2 | 11012668
MAR02131 | 23s,25-dihydroxyvitamin D3 + H+ + NADH + O2 -> 23S,25,26-trihydroxyvitamin D3 + H2O + NAD+ | cytosol | 1.14.13.- | COQ6 or CYP2E1 or CYP4V2 | 11012668
MAR02133 | 23S,25,26-trihydroxyvitamin D3 + O2 -> 25-hydroxyvitamin D3-26,23-lactol + H2O2 | cytosol | 1.14.13.- | COQ6 or CYP2E1 or CYP4V2 | 11012668
MAR02135 | 25-hydroxyvitamin D3-26,23-lactol + O2 -> 25-hydroxyvitamin D3-26,23-lactone + H2O2 | cytosol | 1.14.13.- | COQ6 or CYP2E1 or CYP4V2 | 11012668
MAR02137 | calcidiol + H+ + NADPH + O2 -> (24R)-24,25-dihydroxycalciol + H2O + NADP+ | cytosol | 1.14.13.126 | CYP24A1 | 12466393, 12485911
MAR02139 | (24R)-24,25-dihydroxycalciol + H+ + NADH + O2 -> calcitetrol + H2O + NAD+ | cytosol | 1.14.13.126 | CYP24A1 | -
MAR02142 | calcitetrol + H+ + NADPH + O2 -> 24-oxo-1alpha,25-dihydroxyvitamin D3 + 2 H2O + NADP+ | cytosol | 1.14.13.- | COQ6 or CYP2E1 or CYP4V2 | -
MAR02144 | 24-oxo-1alpha,25-dihydroxyvitamin D3 + H+ + NADPH + O2 -> 24-oxo-1alpha,23,25-trihydroxyvitamin D3 + H2O + NADP+ | cytosol | 1.14.13.- | COQ6 or CYP2E1 or CYP4V2 | 11012668
MAR08014 | previtamin D3 -> vitamin D3 | cytosol | - | - | - Closed in the default model.